# Metabolic pathways - Venatoribacter cucullus (part 6 of 7)
KEGG pathway vcw01100
Organism: Venatoribacter cucullus (Prokaryotes > Bacteria > other Gammaproteobacteria > Venatoribacter)
Derived from the reference map by orthology, which does not show that the pathway is active here.

Further reactions:
  CoA <=> Acyl-carrier protein. CoA + Apo-[acyl-carrier protein] <=> Adenosine 3',5'-bisphosphate + Acyl-carrier protein (R01625, EC 2.7.8.7). Catalysed by holo-[acyl-carrier protein] synthase: GJQ55_10065.
  Pantetheine 4'-phosphate <=> Dephospho-CoA. Dephospho-CoA + H2O <=> Pantetheine 4'-phosphate + AMP (R03036, EC 3.6.1.9). Catalysed by nucleoside triphosphate diphosphatase: mazG (GJQ55_10040).
  (S)-3-Hydroxybutanoyl-CoA <=> (R)-3-Hydroxybutanoyl-CoA (R03276, EC 5.1.2.3). Catalysed by 3-hydroxyacyl-CoA dehydrogenase / enoyl-CoA hydratase / 3-hydroxybutyryl-CoA epimerase: GJQ55_03380; 3-hydroxyacyl-CoA dehydrogenase / enoyl-CoA hydratase / 3-hydroxybutyryl-CoA epimerase / enoyl-CoA isomerase: fadB.
  (R)-3-Hydroxybutanoyl-CoA <=> Poly-beta-hydroxybutyrate. n (R)-3-Hydroxybutanoyl-CoA <=> Poly-beta-hydroxybutyrate + n CoA (R04254, EC 2.3.1.304). Catalysed by poly[(R)-3-hydroxyalkanoate] polymerase subunit PhaC: phaC (GJQ55_04310).
  Poly-beta-hydroxybutyrate <=> (R)-3-((R)-3-Hydroxybutanoyloxy)butanoate. Poly-beta-hydroxybutyrate + H2O <=> Poly[(R)-3-hydroxybutanoate]x + (R)-3-((R)-3-Hydroxybutanoyloxy)butanoate (R05118, EC 3.1.1.75). Catalysed by poly(3-hydroxybutyrate) depolymerase: phaZ (GJQ55_00705).
  Propanoyl-CoA <=> Propanoyl phosphate. Propanoyl-CoA + Orthophosphate <=> Propanoyl phosphate + CoA (R00921, EC 2.3.1.8). Catalysed by phosphate acetyltransferase: GJQ55_07190; phosphate acetyltransferase: GJQ55_04895.
  Propanoyl-CoA <=> 2-Methylacetoacetyl-CoA. Propanoyl-CoA + Acetyl-CoA <=> CoA + 2-Methylacetoacetyl-CoA (R00927, EC 2.3.1.16). Catalysed by acetyl-CoA acyltransferase: fadA.
  L-Glutamate <=> L-Glutamine. L-Glutamine + H2O <=> L-Glutamate + Ammonia (R00256, EC 6.3.5.5). Catalysed by carbamoyl-phosphate synthase large subunit: carB; carbamoyl-phosphate synthase small subunit: carA.
  L-Glutamate <=> D-Glutamate (R00260, EC 5.1.1.3). Catalysed by glutamate racemase: GJQ55_07750.
  2-Oxoglutarate <=> L-Glutamate. 2 L-Glutamate + NADP+ <=> L-Glutamine + 2-Oxoglutarate + NADPH + H+ (R00114, EC 1.4.1.13). Catalysed by glutamate synthase (NADPH) large chain: gltB; glutamate synthase (NADPH) small chain: GJQ55_11830.
  2-Oxoglutarate <=> L-Glutamate. L-Glutamate + NAD+ + H2O <=> 2-Oxoglutarate + Ammonia + NADH + H+ (R00243, EC 1.4.1.2). Catalysed by glutamate dehydrogenase: GJQ55_08685.
  (4R)-4-Hydroxy-2-oxoglutarate <=> L-erythro-4-Hydroxyglutamate. L-erythro-4-Hydroxyglutamate + 2-Oxoglutarate <=> (4R)-4-Hydroxy-2-oxoglutarate + L-Glutamate (R05052, EC 2.6.1.1). Catalysed by aspartate aminotransferase: GJQ55_05005.
  Hydroxypyruvate <=> 2-Hydroxy-3-oxopropanoate (R01394, EC 5.3.1.22). Catalysed by hydroxypyruvate isomerase: GJQ55_03845.
  Ammonia <=> Hydroxylamine. Ammonia + NAD+ + H2O <=> Hydroxylamine + NADH + H+ (R00143, EC 1.7.99.1). Catalysed by nitrite reductase (NO-forming) / hydroxylamine reductase: GJQ55_05090.
  Pyruvate <=> (S)-Lactate. (S)-Lactate + 2 Ferricytochrome c <=> Pyruvate + 2 Ferrocytochrome c + 2 H+ (R00196, EC 1.1.2.3). Catalysed by L-lactate dehydrogenase (cytochrome): GJQ55_03125.
  Acetate <=> Acetyl adenylate. ATP + Acetate <=> Diphosphate + Acetyl adenylate (R00316, EC 6.2.1.1). Catalysed by acetyl-CoA synthetase: acs.
  Acetyl adenylate <=> Acetyl-CoA. Acetyl adenylate + CoA <=> AMP + Acetyl-CoA (R00236, EC 6.2.1.1). Catalysed by acetyl-CoA synthetase: acs.
  Pyruvate <=> Acetyl-CoA. Pyruvate + CoA + NAD+ <=> Acetyl-CoA + CO2 + NADH + H+ (R00209, EC 1.2.1.104). Catalysed by pyruvate dehydrogenase E1 component: aceE (GJQ55_02975); dihydrolipoyl dehydrogenase: lpdA; pyruvate dehydrogenase E2 component (dihydrolipoyllysine-residue acetyltransferase): aceF (GJQ55_02980).
  Pyruvate <=> L-Cysteine. L-Cysteine + H2O <=> Hydrogen sulfide + Pyruvate + Ammonia (R00782, EC 4.4.1.1). Catalysed by cystathionine gamma-lyase: GJQ55_01560.
  L-Cystine <=> Thiocysteine. L-Cystine + H2O <=> Pyruvate + Ammonia + Thiocysteine (R02408, EC 4.4.1.1). Catalysed by cystathionine gamma-lyase: GJQ55_01560.
  L-Cysteate <=> 3-Sulfopyruvate. L-Cysteate + 2-Oxoglutarate <=> 3-Sulfopyruvate + L-Glutamate (R02433, EC 2.6.1.1). Catalysed by aspartate aminotransferase: GJQ55_05005.
  D-Alanine <=> D-Alanyl-D-alanine. ATP + 2 D-Alanine <=> ADP + Orthophosphate + D-Alanyl-D-alanine (R01150, EC 6.3.2.4). Catalysed by D-alanine-D-alanine ligase: GJQ55_10430.
  3-Sulfinylpyruvate <=> 3-Sulfino-L-alanine. 3-Sulfino-L-alanine + 2-Oxoglutarate <=> 3-Sulfinylpyruvate + L-Glutamate (R02619, EC 2.6.1.1). Catalysed by aspartate aminotransferase: GJQ55_05005.
  L-Cysteine + [Enzyme]-cysteine <=> [Enzyme]-S-sulfanylcysteine. [Enzyme]-cysteine + L-Cysteine <=> [Enzyme]-S-sulfanylcysteine + L-Alanine (R07460, EC 2.8.1.7). Catalysed by cysteine desulfurase: GJQ55_03640.
  Mercaptopyruvate <=> L-Cysteine. L-Cysteine + 2-Oxoglutarate <=> Mercaptopyruvate + Glutamate (R00896, EC 2.6.1.1). Catalysed by aspartate aminotransferase: GJQ55_05005.
  Oxaloacetate <=> L-Aspartate. L-Aspartate + H2O + Oxygen <=> Oxaloacetate + Ammonia + Hydrogen peroxide (R00357, EC 1.4.3.16). Catalysed by L-aspartate oxidase: nadB.
  Oxaloacetate <=> Pyruvate. Oxaloacetate + 2 Sodium cation <=> Pyruvate + CO2 + 2 Sodium cation (R12212, EC 7.2.4.2). Catalysed by oxaloacetate decarboxylase (Na+ extruding) subunit alpha: oadA (GJQ55_10560); oxaloacetate decarboxylase (Na+ extruding) subunit gamma: GJQ55_10565; carboxybiotin decarboxylase: GJQ55_10555.
  2-Oxoglutarate <=> Succinyl-CoA. 2-Oxoglutarate + CoA + NAD+ <=> Succinyl-CoA + CO2 + NADH + H+ (R08549, EC 1.2.1.105). Catalysed by 2-oxoglutarate dehydrogenase E1 component: GJQ55_05935; dihydrolipoyl dehydrogenase: lpdA; 2-oxoglutarate dehydrogenase E2 component (dihydrolipoamide succinyltransferase): odhB.
  5'-Methylthioadenosine <=> 5'-S-Methyl-5'-thioinosine. 5'-Methylthioadenosine + H2O <=> 5'-S-Methyl-5'-thioinosine + Ammonia (R09660, EC 3.5.4.31). Catalysed by 5-methylthioadenosine/S-adenosylhomocysteine deaminase: GJQ55_09095.
  5'-S-Methyl-5'-thioinosine <=> S-Methyl-5-thio-D-ribose 1-phosphate. 5'-S-Methyl-5'-thioinosine + Orthophosphate <=> Hypoxanthine + S-Methyl-5-thio-D-ribose 1-phosphate (R09668, EC 2.4.2.44). Catalysed by 5'-methylthioinosine phosphorylase: GJQ55_08310.
  2-Methylpropanoyl-CoA <=> 2-Methylprop-2-enoyl-CoA. 2-Methylpropanoyl-CoA + Acceptor <=> 2-Methylprop-2-enoyl-CoA + Reduced acceptor (R02661, EC 1.3.8.7). Catalysed by acyl-CoA dehydrogenase: GJQ55_05355, GJQ55_12410.
  2-Methylprop-2-enoyl-CoA <=> (S)-3-Hydroxyisobutyryl-CoA. 2-Methylprop-2-enoyl-CoA + H2O <=> (S)-3-Hydroxyisobutyryl-CoA (R04224, EC 4.2.1.17). Catalysed by 3-hydroxyacyl-CoA dehydrogenase / enoyl-CoA hydratase / 3-hydroxybutyryl-CoA epimerase: GJQ55_03380; 3-hydroxyacyl-CoA dehydrogenase / enoyl-CoA hydratase / 3-hydroxybutyryl-CoA epimerase / enoyl-CoA isomerase: fadB.
  (9Z,12Z,15Z)-Octadecatrienoic acid <=> Phosphatidylcholine. Phosphatidylcholine + H2O <=> 1-Acyl-sn-glycero-3-phosphocholine + (9Z,12Z,15Z)-Octadecatrienoic acid (R07859, EC 3.1.1.4). Catalysed by phospholipase A1/A2: GJQ55_04810.
  (9Z,12Z,15Z)-Octadecatrienoic acid <=> Phosphatidylcholine. Phosphatidylcholine + H2O <=> 2-Acyl-sn-glycero-3-phosphocholine + (9Z,12Z,15Z)-Octadecatrienoic acid (R07860, EC 3.1.1.32). Catalysed by phospholipase A1/A2: GJQ55_04810.
  L-Phenylalanine <=> 2-Phenylacetamide. L-Phenylalanine + Oxygen <=> 2-Phenylacetamide + CO2 (R00698, EC 1.11.1.21). Catalysed by catalase-peroxidase: katG (GJQ55_04560), katG (GJQ55_08075).
  4-Coumaryl alcohol <=> p-Hydroxyphenyl lignin (R04007, EC 1.11.1.21). Catalysed by catalase-peroxidase: katG.
  Coniferyl alcohol <=> Guaiacyl lignin (R02596, EC 1.11.1.21). Catalysed by catalase-peroxidase: katG.
  Sinapyl alcohol <=> Syringyl lignin (R03919, EC 1.11.1.21). Catalysed by catalase-peroxidase: katG.
  Itaconate <=> Itaconyl-CoA. ATP + Itaconate + CoA <=> ADP + Orthophosphate + Itaconyl-CoA (R02404, EC 6.2.1.5). Catalysed by succinyl-CoA synthetase alpha subunit: sucD; succinyl-CoA synthetase beta subunit: sucC.
  GTP <=> GMP. GTP + H2O <=> GMP + Diphosphate (R00426, EC 3.6.1.9). Catalysed by nucleoside triphosphate diphosphatase: mazG.
  GTP <=> Guanosine 3'-diphosphate 5'-triphosphate. ATP + GTP <=> AMP + Guanosine 3'-diphosphate 5'-triphosphate (R00429, EC 2.7.6.5). Catalysed by GTP pyrophosphokinase: relA (GJQ55_10045); GTP diphosphokinase / guanosine-3',5'-bis(diphosphate) 3'-diphosphatase: spoT (GJQ55_12720).
  Guanosine 3'-diphosphate 5'-triphosphate <=> Guanosine 3',5'-bis(diphosphate). Guanosine 3'-diphosphate 5'-triphosphate + H2O <=> Guanosine 3',5'-bis(diphosphate) + Orthophosphate (R03409, EC 3.6.1.11, 3.6.1.40). Catalysed by exopolyphosphatase / guanosine-5'-triphosphate,3'-diphosphate pyrophosphatase: ppx (GJQ55_00635).
  Guanosine 3',5'-bis(diphosphate) <=> GDP. Guanosine 3',5'-bis(diphosphate) + H2O <=> GDP + Diphosphate (R00336, EC 3.1.7.2). Catalysed by GTP diphosphokinase / guanosine-3',5'-bis(diphosphate) 3'-diphosphatase: spoT.
  GTP <=> 3',5'-Cyclic GMP. GTP <=> 3',5'-Cyclic GMP + Diphosphate (R00434, EC 4.6.1.1). Catalysed by adenylate cyclase: GJQ55_05985; adenylate cyclase, class 1: GJQ55_12490.
  Guanine <=> GMP. GMP + Diphosphate <=> Guanine + 5-Phospho-alpha-D-ribose 1-diphosphate (R01229, EC 2.4.2.8). Catalysed by hypoxanthine phosphoribosyltransferase: GJQ55_07910.
  Xanthine <=> Xanthosine 5'-phosphate. Xanthosine 5'-phosphate + Diphosphate <=> Xanthine + 5-Phospho-alpha-D-ribose 1-diphosphate (R02142, EC 2.4.2.8). Catalysed by hypoxanthine phosphoribosyltransferase: GJQ55_07910.
  Xanthosine 5'-phosphate <=> Xanthosine. Xanthosine 5'-phosphate + H2O <=> Xanthosine + Orthophosphate (R02719, EC 3.1.3.5). Catalysed by 5'/3'-nucleotidase: surE.
  Xanthosine <=> Xanthine. Xanthosine + Orthophosphate <=> Xanthine + alpha-D-Ribose 1-phosphate (R02297, EC 2.4.2.1). Catalysed by purine/pyrimidine-nucleoside phosphorylase: GJQ55_09960.
  dGTP <=> dGMP. dGTP + H2O <=> dGMP + Diphosphate (R01855, EC 3.6.1.-). Catalysed by XTP/dITP diphosphohydrolase: rdgB (GJQ55_00725).
  dGTP <=> Deoxyguanosine. dGTP + H2O <=> Deoxyguanosine + Triphosphate (R01856, EC 3.1.5.1). Catalysed by dGTPase: GJQ55_08965.
  Deoxyguanosine <=> dGMP. dGMP + H2O <=> Deoxyguanosine + Orthophosphate (R01968, EC 3.1.3.5). Catalysed by 5'/3'-nucleotidase: surE.
  GTP <=> dGTP. GTP + Formate <=> dGTP + CO2 + H2O (R11633, EC 1.1.98.6). Catalysed by ribonucleoside-triphosphate reductase (formate): nrdD (GJQ55_05170).
  Dihydrofolate <=> Folate. Dihydrofolate + NAD+ <=> Folate + NADH + H+ (R02235, EC 1.5.1.3). Catalysed by dihydrofolate reductase: GJQ55_12290.
  Folate <=> Tetrahydrofolate. Tetrahydrofolate + 2 NAD+ <=> Folate + 2 NADH + 2 H+ (R00937, EC 1.5.1.3). Catalysed by dihydrofolate reductase: GJQ55_12290.
  Tetrahydrofolate <=> 10-Formyltetrahydrofolate. 10-Formyltetrahydrofolate + H2O <=> Formate + Tetrahydrofolate (R00944, EC 3.5.1.10). Catalysed by formyltetrahydrofolate deformylase: purU (GJQ55_02610).
  Folinic acid <=> 5,10-Methenyltetrahydrofolate. ATP + Folinic acid + H+ <=> ADP + Orthophosphate + 5,10-Methenyltetrahydrofolate (R02301, EC 6.3.3.2). Catalysed by 5-formyltetrahydrofolate cyclo-ligase: GJQ55_00445.
  Tetrahydrofolate <=> 10-Formyltetrahydrofolate. L-Methionyl-tRNA + 10-Formyltetrahydrofolate <=> Tetrahydrofolate + N-Formylmethionyl-tRNA (R03940, EC 2.1.2.9). Catalysed by methionyl-tRNA formyltransferase: GJQ55_00100.
  Tetrahydrofolate <=> 5,10-Methenyltetrahydrofolate. 5'-Phosphoribosylglycinamide + 5,10-Methenyltetrahydrofolate + H2O <=> 5'-Phosphoribosyl-N-formylglycinamide + Tetrahydrofolate (R04326, EC 2.1.2.2). Catalysed by phosphoribosylglycinamide formyltransferase 1: purN.
  Folate <=> Tetrahydrofolate. Tetrahydrofolate + 2 NADP+ <=> Folate + 2 NADPH + 2 H+ (R00940, EC 1.5.1.3). Catalysed by dihydrofolate reductase: GJQ55_12290.
  Dihydrofolate <=> Folate. Dihydrofolate + NADP+ <=> Folate + NADPH + H+ (R02236, EC 1.5.1.3). Catalysed by dihydrofolate reductase: GJQ55_12290.
  L-Methionine <=> Methanethiol. O-Acetyl-L-homoserine + Methanethiol <=> L-Methionine + Acetate (R00651, EC 2.5.1.49). Catalysed by O-acetylhomoserine (thiol)-lyase: GJQ55_01330.
  Thiosulfate <=> Sulfite. Thiosulfate + Cyanide ion <=> Sulfite + Thiocyanate (R01931, EC 2.8.1.1). Catalysed by thiosulfate sulfurtransferase: glpE (GJQ55_10785).
  P1,P4-Bis(5'-adenosyl)tetraphosphate <=> ADP. P1,P4-Bis(5'-adenosyl)tetraphosphate + H2O <=> 2 ADP (R00125, EC 3.6.1.41). Catalysed by bis(5'-nucleosyl)-tetraphosphatase (symmetrical): GJQ55_10780.
  AMP <=> Adenine. AMP + H2O <=> Adenine + D-Ribose 5-phosphate (R00182, EC 3.2.2.4). Catalysed by pyrimidine/purine-5'-nucleotide nucleosidase: GJQ55_02590.
  Adenosine <=> Adenine. Adenosine + Orthophosphate <=> Adenine + alpha-D-Ribose 1-phosphate (R01561, EC 2.4.2.1). Catalysed by purine-nucleoside/S-methyl-5'-thioadenosine phosphorylase / adenosine deaminase: pgeF; purine/pyrimidine-nucleoside phosphorylase: GJQ55_09960.
  AMP <=> Adenine. AMP + Diphosphate <=> Adenine + 5-Phospho-alpha-D-ribose 1-diphosphate (R00190, EC 2.4.2.7). Catalysed by adenine phosphoribosyltransferase: GJQ55_04675.
  ATP <=> AMP. ATP + H2O <=> AMP + Diphosphate (R00087, EC 3.6.1.9). Catalysed by nucleoside triphosphate diphosphatase: mazG.
  ATP <=> 3',5'-Cyclic AMP. ATP <=> 3',5'-Cyclic AMP + Diphosphate (R00089, EC 4.6.1.1). Catalysed by adenylate cyclase: GJQ55_05985; adenylate cyclase, class 1: GJQ55_12490.
  3',5'-Cyclic AMP <=> AMP. 3',5'-Cyclic AMP + H2O <=> AMP (R00191, EC 3.1.4.53). Catalysed by 3',5'-cyclic-AMP phosphodiesterase: GJQ55_12060, cpdA (GJQ55_12455).
  dADP <=> dAMP. ATP + dAMP <=> ADP + dADP (R01547, EC 2.7.4.3). Catalysed by adenylate kinase: GJQ55_10030.
  dAMP <=> Deoxyadenosine. dAMP + H2O <=> Deoxyadenosine + Orthophosphate (R02088, EC 3.1.3.5). Catalysed by 5'/3'-nucleotidase: surE.
  ATP <=> dATP. ATP + Formate <=> dATP + CO2 + H2O (R11634, EC 1.1.98.6). Catalysed by ribonucleoside-triphosphate reductase (formate): nrdD.
  Cob(I)yrinate a,c diamide <=> Adenosyl cobyrinate a,c diamide. Cob(I)yrinate a,c diamide + ATP <=> Adenosyl cobyrinate a,c diamide + Triphosphate (R05220, EC 2.5.1.17). Catalysed by cob(I)alamin adenosyltransferase: GJQ55_02990.
  1-(5'-Phosphoribosyl)-5-amino-4-imidazolecarboxamide <=> 5-Amino-4-imidazolecarboxyamide. 1-(5'-Phosphoribosyl)-5-amino-4-imidazolecarboxamide + Diphosphate <=> 5-Amino-4-imidazolecarboxyamide + 5-Phospho-alpha-D-ribose 1-diphosphate (R04378, EC 2.4.2.7). Catalysed by adenine phosphoribosyltransferase: GJQ55_04675.
  IMP <=> Hypoxanthine. IMP + Diphosphate <=> Hypoxanthine + 5-Phospho-alpha-D-ribose 1-diphosphate (R01132, EC 2.4.2.8). Catalysed by hypoxanthine phosphoribosyltransferase: GJQ55_07910.
  Dimethylallyl diphosphate <=> tRNA containing 6-isopentenyladenosine. Dimethylallyl diphosphate + tRNA adenine <=> Diphosphate + tRNA containing 6-isopentenyladenosine (R01122, EC 2.5.1.75). Catalysed by tRNA dimethylallyltransferase: miaA (GJQ55_01835).
  3-Methyl-2-oxobutanoic acid <=> L-Valine. L-Valine + Pyruvate <=> 3-Methyl-2-oxobutanoic acid + L-Alanine (R01215, EC 2.6.1.66). Catalysed by alanine-synthesizing transaminase: GJQ55_07335.
  D-Fructose <=> D-Fructose 6-phosphate. ATP + D-Fructose <=> ADP + D-Fructose 6-phosphate (R00760, EC 2.7.1.4). Catalysed by fructokinase: GJQ55_03015.
  D-Fructose 1-phosphate <=> Glycerone phosphate. D-Fructose 1-phosphate <=> Glycerone phosphate + D-Glyceraldehyde (R02568, EC 4.1.2.13). Catalysed by fructose-bisphosphate aldolase, class II: fba.
  CTP <=> CMP. CTP + H2O <=> CMP + Diphosphate (R00515, EC 3.6.1.9, 3.6.1.-). Catalysed by nucleoside triphosphate diphosphatase: mazG; nucleoside triphosphate pyrophosphatase: GJQ55_11230.
  CMP <=> Cytosine. CMP + H2O <=> Cytosine + D-Ribose 5-phosphate (R00510, EC 3.2.2.10). Catalysed by pyrimidine/purine-5'-nucleotide nucleosidase: GJQ55_02590.
  CMP <=> Cytidine. CMP + H2O <=> Cytidine + Orthophosphate (R00511, EC 3.1.3.5). Catalysed by 5'/3'-nucleotidase: surE.
  Cytidine <=> Cytosine. Cytidine + Orthophosphate <=> Cytosine + alpha-D-Ribose 1-phosphate (R02296, EC 2.4.2.2). Catalysed by purine/pyrimidine-nucleoside phosphorylase: GJQ55_09960.
  CDP <=> CMP. ATP + CMP <=> ADP + CDP (R00512, EC 2.7.4.25). Catalysed by CMP/dCMP kinase: GJQ55_04970.
  dCTP <=> dUTP. dCTP + H2O <=> dUTP + Ammonia (R02325, EC 3.5.4.13). Catalysed by dCTP deaminase: GJQ55_04265.
  dUDP <=> dUMP. ATP + dUMP <=> ADP + dUDP (R02098, EC 2.7.4.9). Catalysed by dTMP kinase: GJQ55_06650.
  dUTP <=> UTP. UTP + Formate <=> dUTP + CO2 + H2O (R11635, EC 1.1.98.6). Catalysed by ribonucleoside-triphosphate reductase (formate): nrdD.
  CTP <=> dCTP. CTP + Formate <=> dCTP + CO2 + H2O (R11636, EC 1.1.98.6). Catalysed by ribonucleoside-triphosphate reductase (formate): nrdD.
  Glutaconyl-1-CoA <=> Crotonoyl-CoA. Glutaconyl-1-CoA <=> Crotonoyl-CoA + CO2 (R03028, EC 1.3.8.6, 7.2.4.5). Catalysed by carboxybiotin decarboxylase: GJQ55_10555.
  L-Serine <=> 5,10-Methylenetetrahydromethanopterin. L-Serine + 5,6,7,8-Tetrahydromethanopterin <=> 5,10-Methylenetetrahydromethanopterin + Glycine + H2O (R09099, EC 2.1.2.1). Catalysed by glycine hydroxymethyltransferase: GJQ55_01690.
  N-Acetyl-D-glucosamine <=> N-Acetyl-alpha-D-glucosamine 1-phosphate. N-Acetyl-D-glucosamine + ATP <=> N-Acetyl-alpha-D-glucosamine 1-phosphate + ADP (R08968, EC 2.7.1.162, 2.7.1.-). Catalysed by N-acetylmuramate 1-kinase: GJQ55_10750.
  Chitobiose <=> N-Acetyl-D-glucosamine. Chitobiose + H2O <=> 2 N-Acetyl-D-glucosamine (R00022, EC 3.2.1.52). Catalysed by beta-N-acetylhexosaminidase: nagZ (GJQ55_08315).
  Uroporphyrinogen I <=> Coproporphyrinogen I. Uroporphyrinogen I <=> Coproporphyrinogen I + 4 CO2 (R04972, EC 4.1.1.37). Catalysed by uroporphyrinogen decarboxylase: hemE.
  Hydroxyproline <=> L-1-Pyrroline-3-hydroxy-5-carboxylate. Hydroxyproline + NAD+ <=> L-1-Pyrroline-3-hydroxy-5-carboxylate + NADH + H+ (R03291, EC 1.5.1.2). Catalysed by pyrroline-5-carboxylate reductase: GJQ55_00855.
  Hydroxyproline <=> L-1-Pyrroline-3-hydroxy-5-carboxylate. Hydroxyproline + NADP+ <=> L-1-Pyrroline-3-hydroxy-5-carboxylate + NADPH + H+ (R03293, EC 1.5.1.2). Catalysed by pyrroline-5-carboxylate reductase: GJQ55_00855.
  alpha-D-Ribose 1-phosphate <=> D-Ribose 5-phosphate (R01057, EC 5.4.2.2). Catalysed by phosphoglucomutase: GJQ55_04755; phosphomannomutase / phosphoglucomutase: GJQ55_04020, GJQ55_12670.
  UMP <=> UTP. UTP + H2O <=> UMP + Diphosphate (R00662, EC 3.6.1.9, 3.6.1.-). Catalysed by nucleoside triphosphate diphosphatase: mazG; nucleoside triphosphate pyrophosphatase: GJQ55_11230; UTP pyrophosphatase: GJQ55_04790.
  UMP <=> Uridine. UMP + H2O <=> Uridine + Orthophosphate (R00963, EC 3.1.3.5). Catalysed by 5'/3'-nucleotidase: surE.
  UMP <=> Uracil. UMP + Diphosphate <=> Uracil + 5-Phospho-alpha-D-ribose 1-diphosphate (R00966, EC 2.4.2.9). Catalysed by uracil phosphoribosyltransferase: GJQ55_10000; pyrimidine operon attenuation protein / uracil phosphoribosyltransferase: pyrR (GJQ55_12220).
  UMP <=> Uracil. UMP + H2O <=> Uracil + D-Ribose 5-phosphate (R12955, EC 3.2.2.10). Catalysed by pyrimidine/purine-5'-nucleotide nucleosidase: GJQ55_02590.
  Riboflavin <=> FMN. FMN + H2O <=> Riboflavin + Orthophosphate (R00548, EC 3.1.3.102). Catalysed by FMN hydrolase / 5-amino-6-(5-phospho-D-ribitylamino)uracil phosphatase: GJQ55_12515.
  Thiamin diphosphate <=> Thiamin monophosphate. Thiamin diphosphate + H2O <=> Thiamin monophosphate + Orthophosphate (R00615, EC 3.6.1.-). Catalysed by ribosome biogenesis GTPase / thiamine phosphate phosphatase: rsgA.
  Thiamin diphosphate <=> Thiamin triphosphate. Thiamin diphosphate + ADP <=> Thiamin triphosphate + AMP (R11319, EC 2.7.4.3). Catalysed by adenylate kinase: GJQ55_10030.
  Inositol 1-phosphate <=> myo-Inositol. Inositol 1-phosphate + H2O <=> myo-Inositol + Orthophosphate (R01185, EC 3.1.3.25). Catalysed by myo-inositol-1(or 4)-monophosphatase: GJQ55_01475, GJQ55_03620.
  Menaquinone <=> Menaquinol. Menaquinone + H+ + NADH <=> Menaquinol + NAD+ (R02964, EC 1.6.5.2). Catalysed by NAD(P)H dehydrogenase (quinone): wrbA (GJQ55_04730).
  2-Polyprenyl-6-methoxyphenol <=> 2-Polyprenyl-6-methoxy-1,4-benzoquinone. 2-Polyprenyl-6-methoxyphenol + Oxygen <=> 2-Polyprenyl-6-methoxy-1,4-benzoquinone + H2O (R08773, EC 1.14.13.-). Catalysed by 2-octaprenyl-6-methoxyphenol hydroxylase: ubiH.
  2-Polyprenyl-6-methoxy-1,4-benzoquinone <=> 2-Polyprenyl-3-methyl-6-methoxy-1,4-benzoquinone. 2-Polyprenyl-6-methoxy-1,4-benzoquinone + S-Adenosyl-L-methionine <=> 2-Polyprenyl-3-methyl-6-methoxy-1,4-benzoquinone + S-Adenosyl-L-homocysteine (R08774). Catalysed by demethylmenaquinone methyltransferase / 2-methoxy-6-polyprenyl-1,4-benzoquinol methylase: ubiE.
  2-Polyprenyl-3-methyl-6-methoxy-1,4-benzoquinone <=> 2-Polyprenyl-3-methyl-5-hydroxy-6-methoxy-1,4-benzoquinone. 2-Polyprenyl-3-methyl-6-methoxy-1,4-benzoquinone + Reduced acceptor + Oxygen <=> 2-Polyprenyl-3-methyl-5-hydroxy-6-methoxy-1,4-benzoquinone + Acceptor + H2O (R08775, EC 1.14.13.-). Catalysed by 3-demethoxyubiquinol 3-hydroxylase: coq7.
  Links Ubiquinol and Ubiquinone. 2 Ubiquinol + Oxygen + 4 H+ <=> 2 Ubiquinone + 2 H2O + 4 H+ (R11325, EC 7.1.1.7). Catalysed by cytochrome bd ubiquinol oxidase subunit I: GJQ55_01265; cytochrome bd ubiquinol oxidase subunit II: cydB (GJQ55_01270).
  meso-2,6-Diaminoheptanedioate <=> UDP-N-acetylmuramoyl-L-alanyl-gamma-D-glutamyl-meso-2,6-diaminopimelate. ATP + UDP-N-acetylmuramoyl-L-alanyl-D-glutamate + meso-2,6-Diaminoheptanedioate <=> ADP + Orthophosphate + UDP-N-acetylmuramoyl-L-alanyl-gamma-D-glutamyl-meso-2,6-diaminopimelate (R02788, EC 6.3.2.13). Catalysed by UDP-N-acetylmuramoyl-L-alanyl-D-glutamate--2,6-diaminopimelate ligase: GJQ55_10465.
  UDP-N-acetylmuramoyl-L-alanyl-gamma-D-glutamyl-meso-2,6-diaminopimelate <=> UDP-N-acetylmuramoyl-L-alanyl-D-glutamyl-6-carboxy-L-lysyl-D-alanyl-D-alanine. ATP + UDP-N-acetylmuramoyl-L-alanyl-gamma-D-glutamyl-meso-2,6-diaminopimelate + D-Alanyl-D-alanine <=> ADP + Orthophosphate + UDP-N-acetylmuramoyl-L-alanyl-D-glutamyl-6-carboxy-L-lysyl-D-alanyl-D-alanine (R04617, EC 6.3.2.10). Catalysed by UDP-N-acetylmuramoyl-tripeptide--D-alanyl-D-alanine ligase: murF (GJQ55_10460).
  UDP-N-acetylmuramoyl-L-alanyl-D-glutamyl-6-carboxy-L-lysyl-D-alanyl-D-alanine <=> Undecaprenyl-diphospho-N-acetylmuramoyl-L-alanyl-D-glutamyl-meso-2,6-diaminopimeloyl-D-alanyl-D-alanine. UDP-N-acetylmuramoyl-L-alanyl-D-glutamyl-6-carboxy-L-lysyl-D-alanyl-D-alanine + di-trans,poly-cis-Undecaprenyl phosphate <=> UMP + Undecaprenyl-diphospho-N-acetylmuramoyl-L-alanyl-D-glutamyl-meso-2,6-diaminopimeloyl-D-alanyl-D-alanine (R05630, EC 2.7.8.13). Catalysed by phospho-N-acetylmuramoyl-pentapeptide-transferase: GJQ55_10455.
  Undecaprenyl-diphospho-N-acetylmuramoyl-L-alanyl-D-glutamyl-meso-2,6-diaminopimeloyl-D-alanyl-D-alanine <=> Undecaprenyl-diphospho-N-acetylmuramoyl-(N-acetylglucosamine)-L-alanyl-D-glutamyl-meso-2,6-diaminopimeloyl-D-alanyl-D-alanine. Undecaprenyl-diphospho-N-acetylmuramoyl-L-alanyl-D-glutamyl-meso-2,6-diaminopimeloyl-D-alanyl-D-alanine + UDP-N-acetyl-alpha-D-glucosamine <=> Undecaprenyl-diphospho-N-acetylmuramoyl-(N-acetylglucosamine)-L-alanyl-D-glutamyl-meso-2,6-diaminopimeloyl-D-alanyl-D-alanine + UDP (R05032, EC 2.4.1.227). Catalysed by UDP-N-acetylglucosamine--N-acetylmuramyl-(pentapeptide) pyrophosphoryl-undecaprenol N-acetylglucosamine transferase: murG (GJQ55_10440).
  UDP-glucose <=> D-Glucose 1-phosphate. UDP-glucose + H2O <=> UMP + D-Glucose 1-phosphate (R00287, EC 3.6.1.9). Catalysed by nucleoside triphosphate diphosphatase: mazG.
  O-Succinyl-L-homoserine <=> L-Homocysteine. O-Succinyl-L-homoserine + Hydrogen sulfide <=> L-Homocysteine + Succinate (R01288, EC 2.5.1.-). Catalysed by O-succinylhomoserine sulfhydrylase: GJQ55_07110.
  4-Hydroxybenzoyl-CoA <=> 4-Hydroxybenzoate. 4-Hydroxybenzoyl-CoA + H2O <=> 4-Hydroxybenzoate + CoA (R01301, EC 3.1.2.23). Catalysed by 4-hydroxybenzoyl-CoA thioesterase: ybgC (GJQ55_08540).
  3-Hydroxyanthranilate <=> Cinnavalininate. 2 3-Hydroxyanthranilate + 4 Oxygen <=> Cinnavalininate + 2 Superoxide + 2 Hydrogen peroxide + 2 H+ (R02670, EC 1.11.1.21). Catalysed by catalase-peroxidase: katG.
  Nicotinate D-ribonucleotide <=> Deamino-NAD+. Deamino-NAD+ + H2O <=> AMP + Nicotinate D-ribonucleotide (R03004, EC 3.6.1.9). Catalysed by nucleoside triphosphate diphosphatase: mazG.
  Nicotinate D-ribonucleotide <=> Nicotinate D-ribonucleoside. Nicotinate D-ribonucleotide + H2O <=> Nicotinate D-ribonucleoside + Orthophosphate (R03346, EC 3.1.3.5). Catalysed by 5'/3'-nucleotidase: surE.
  NAD+ <=> NADP+. ATP + NAD+ <=> ADP + NADP+ (R00104, EC 2.7.1.23). Catalysed by NAD+ kinase: GJQ55_08885.
  NAD+ <=> NADP+. NADPH + NAD+ <=> NADP+ + NADH (R00112, EC 1.6.1.1). Catalysed by NAD(P) transhydrogenase: GJQ55_06285.
  NAD+ <=> NADP+. NADPH + NAD+ + H+ <=> NADP+ + NADH + H+ (R13176, EC 7.1.1.1). Catalysed by proton-translocating NAD(P)+ transhydrogenase subunit alpha: GJQ55_00215, GJQ55_00220; proton-translocating NAD(P)+ transhydrogenase subunit beta: GJQ55_00225.
  dGDP <=> dGMP. ATP + dGMP <=> ADP + dGDP (R02090, EC 2.7.4.8). Catalysed by guanylate kinase: GJQ55_12710.
  dCDP <=> dCMP. ATP + dCMP <=> ADP + dCDP (R01665, EC 2.7.4.25). Catalysed by CMP/dCMP kinase: GJQ55_04970.
  L-Alanine <=> Pyruvate. L-Alanine + NAD+ + H2O <=> Pyruvate + Ammonia + NADH + H+ (R00396, EC 1.4.1.1). Catalysed by alanine dehydrogenase: ald (GJQ55_05830).
  L-Alanine <=> D-Alanine (R00401, EC 5.1.1.1). Catalysed by alanine racemase: alr (GJQ55_11635).
  Indole <=> L-Tryptophan. L-Serine + Indole <=> L-Tryptophan + H2O (R00674, EC 4.2.1.20). Catalysed by tryptophan synthase alpha chain: GJQ55_07135; tryptophan synthase beta chain: trpB, GJQ55_07460.
  Pyridoxal phosphate <=> Pyridoxamine phosphate. Pyridoxamine phosphate + H2O + Oxygen <=> Pyridoxal phosphate + Ammonia + Hydrogen peroxide (R00277, EC 1.4.3.5). Catalysed by pyridoxamine 5'-phosphate oxidase: pdxH.
  Thymine <=> Thymidine. Thymidine + Orthophosphate <=> Thymine + 2-Deoxy-D-ribose 1-phosphate (R01570, EC 2.4.2.2, 2.4.2.4). Catalysed by thymidine phosphorylase: GJQ55_03335; purine/pyrimidine-nucleoside phosphorylase: GJQ55_09960.
  dTTP <=> dTMP. dTTP + H2O <=> dTMP + Diphosphate (R11323, EC 3.6.1.9, 3.6.1.-). Catalysed by nucleoside triphosphate diphosphatase: mazG; nucleoside triphosphate pyrophosphatase: GJQ55_11230.
  dTMP <=> Thymine. dTMP + H2O <=> Thymine + 2-Deoxy-D-ribose 1-phosphate (R12956, EC 3.2.2.10). Catalysed by pyrimidine/purine-5'-nucleotide nucleosidase: GJQ55_02590.
  Thymidine <=> dTMP. dTMP + H2O <=> Thymidine + Orthophosphate (R01569, EC 3.1.3.5). Catalysed by 5'/3'-nucleotidase: surE.
